# Valine, leucine and isoleucine biosynthesis - Hydrogenophaga sp. ANAO-22
KEGG pathway hyda00290
Organism: Hydrogenophaga sp. ANAO-22 (Prokaryotes > Bacteria > Betaproteobacteria > Hydrogenophaga)
The steps and any description are KEGG's general ones. This genome's genes are matched to them by orthology.
Class: Metabolism > Amino acid metabolism

Valine/isoleucine biosynthesis, pyruvate => valine / 2-oxobutanoate => isoleucine (module M00019, complete in this genome)
1. Pyruvate => (S)-2-Acetolactate. (S)-2-Acetolactate + CO2 <=> 2 Pyruvate (R00226, EC 2.2.1.6). Catalysed by acetolactate synthase I/II/III large subunit: ABSY19_17090, ABSY19_24315, ABSY19_25435, ABSY19_27050; acetolactate synthase I/III small subunit: ilvN (ABSY19_27055).
2. (S)-2-Acetolactate <=> 3-Hydroxy-3-methyl-2-oxobutanoic acid (R05071, EC 1.1.1.86). Catalysed by ketol-acid reductoisomerase: ilvC (ABSY19_27060).
3. 3-Hydroxy-3-methyl-2-oxobutanoic acid <=> (R)-2,3-Dihydroxy-3-methylbutanoate. (R)-2,3-Dihydroxy-3-methylbutanoate + NADP+ <=> 3-Hydroxy-3-methyl-2-oxobutanoic acid + NADPH + H+ (R04440, EC 1.1.1.86). Catalysed by ketol-acid reductoisomerase: ilvC.
Alternative to steps 2-3: (S)-2-Acetolactate => (R)-2,3-Dihydroxy-3-methylbutanoate. (R)-2,3-Dihydroxy-3-methylbutanoate + NADP+ <=> (S)-2-Acetolactate + NADPH + H+ (R04439, EC 1.1.1.86). Catalysed by ketol-acid reductoisomerase: ilvC.
4. (R)-2,3-Dihydroxy-3-methylbutanoate => 3-Methyl-2-oxobutanoic acid. (R)-2,3-Dihydroxy-3-methylbutanoate <=> 3-Methyl-2-oxobutanoic acid + H2O (R04441, EC 4.2.1.9). Catalysed by dihydroxy-acid dehydratase: ilvD (ABSY19_26435).
5. 3-Methyl-2-oxobutanoic acid => L-Valine. L-Valine + 2-Oxoglutarate <=> 3-Methyl-2-oxobutanoic acid + L-Glutamate (R01214, EC 2.6.1.42). Catalysed by branched-chain amino acid aminotransferase: ABSY19_12765.
6. New starting compound: 2-Oxobutanoate => (S)-2-Aceto-2-hydroxybutanoate. Pyruvate + 2-Oxobutanoate <=> (S)-2-Aceto-2-hydroxybutanoate + CO2 (R08648, EC 2.2.1.6). Catalysed by acetolactate synthase I/II/III large subunit: ABSY19_17090, ABSY19_24315, ABSY19_25435, ABSY19_27050; acetolactate synthase I/III small subunit: ilvN.
7. (S)-2-Aceto-2-hydroxybutanoate <=> (R)-3-Hydroxy-3-methyl-2-oxopentanoate (R05069, EC 1.1.1.86). Catalysed by ketol-acid reductoisomerase: ilvC.
8. (R)-3-Hydroxy-3-methyl-2-oxopentanoate <=> (R)-2,3-Dihydroxy-3-methylpentanoate. (R)-2,3-Dihydroxy-3-methylpentanoate + NADP+ <=> (R)-3-Hydroxy-3-methyl-2-oxopentanoate + NADPH + H+ (R05068, EC 1.1.1.86). Catalysed by ketol-acid reductoisomerase: ilvC.
9. (R)-2,3-Dihydroxy-3-methylpentanoate => (S)-3-Methyl-2-oxopentanoic acid. (R)-2,3-Dihydroxy-3-methylpentanoate <=> (S)-3-Methyl-2-oxopentanoic acid + H2O (R05070, EC 4.2.1.9). Catalysed by dihydroxy-acid dehydratase: ilvD.
10. (S)-3-Methyl-2-oxopentanoic acid => L-Isoleucine. L-Isoleucine + 2-Oxoglutarate <=> (S)-3-Methyl-2-oxopentanoic acid + L-Glutamate (R02199, EC 2.6.1.42). Catalysed by branched-chain amino acid aminotransferase: ABSY19_12765.

Leucine biosynthesis, 2-oxoisovalerate => 2-oxoisocaproate (module M00432, complete in this genome)
1. 3-Methyl-2-oxobutanoic acid + Acetyl-CoA => alpha-Isopropylmalate. alpha-Isopropylmalate + CoA <=> Acetyl-CoA + 3-Methyl-2-oxobutanoic acid + H2O (R01213, EC 2.3.3.13). Catalysed by 2-isopropylmalate synthase: leuA (ABSY19_27070), ABSY19_27075.
2. alpha-Isopropylmalate <=> (2R,3S)-3-Isopropylmalate. alpha-Isopropylmalate <=> 2-Isopropylmaleate + H2O (R03968, EC 4.2.1.33). Catalysed by 3-isopropylmalate/(R)-2-methylmalate dehydratase large subunit: leuC (ABSY19_22200); 3-isopropylmalate/(R)-2-methylmalate dehydratase small subunit: leuD (ABSY19_22190). Then: (2R,3S)-3-Isopropylmalate <=> 2-Isopropylmaleate + H2O (R04001, EC 4.2.1.33). Catalysed by 3-isopropylmalate/(R)-2-methylmalate dehydratase large subunit: leuC; 3-isopropylmalate/(R)-2-methylmalate dehydratase small subunit: leuD.
3. (2R,3S)-3-Isopropylmalate => 4-Methyl-2-oxopentanoate. (2R,3S)-3-Isopropylmalate + NAD+ <=> (2S)-2-Isopropyl-3-oxosuccinate + NADH + H+ (R04426, EC 1.1.1.85). Catalysed by 3-isopropylmalate dehydrogenase: leuB (ABSY19_22185). Then: 4-Methyl-2-oxopentanoate + CO2 <=> (2S)-2-Isopropyl-3-oxosuccinate (R01652). Non-enzymatic.

Isoleucine biosynthesis, pyruvate => 2-oxobutanoate (module M00535, partly present)
1. Pyruvate => (R)-2-Methylmalate. Reaction R07399. No gene is listed for this step.
2. (R)-2-Methylmalate => 2-Methylmaleate. (R)-2-Methylmalate <=> 2-Methylmaleate + H2O (R03896, EC 4.2.1.35). Catalysed by 3-isopropylmalate/(R)-2-methylmalate dehydratase large subunit: leuC; 3-isopropylmalate/(R)-2-methylmalate dehydratase small subunit: leuD.
3. 2-Methylmaleate => D-erythro-3-Methylmalate. 2-Methylmaleate + H2O <=> D-erythro-3-Methylmalate (R03898, EC 4.2.1.35). Catalysed by 3-isopropylmalate/(R)-2-methylmalate dehydratase large subunit: leuC; 3-isopropylmalate/(R)-2-methylmalate dehydratase small subunit: leuD.
4. D-erythro-3-Methylmalate => 2-Oxobutanoate. 2-Oxobutanoate + CO2 + NADH + H+ <=> D-erythro-3-Methylmalate + NAD+ (R00994, EC 1.1.1.85). Catalysed by 3-isopropylmalate dehydrogenase: leuB.

Further reactions
L-Threonine => 2-Oxobutanoate. L-Threonine <=> 2-Oxobutanoate + Ammonia (R00996, EC 4.3.1.19). Catalysed by threonine dehydratase: ilvA (ABSY19_09190), ABSY19_11065, ABSY19_13465.
3-Methyl-2-oxobutanoic acid <=> L-Valine. L-Valine + Pyruvate <=> 3-Methyl-2-oxobutanoic acid + L-Alanine (R01215, EC 2.6.1.66). Catalysed by alanine-synthesizing transaminase: ABSY19_25300.
L-Leucine <=> 4-Methyl-2-oxopentanoate. L-Leucine + 2-Oxoglutarate <=> 4-Methyl-2-oxopentanoate + L-Glutamate (R01090, EC 2.6.1.42). Catalysed by branched-chain amino acid aminotransferase: ABSY19_12765.

Modules complete in this genome
Valine/isoleucine biosynthesis, pyruvate => valine / 2-oxobutanoate => isoleucine (M00019)
Isoleucine biosynthesis, threonine => 2-oxobutanoate => isoleucine (M00570)
Leucine biosynthesis, 2-oxoisovalerate => 2-oxoisocaproate (M00432)
